Citric Acid Cycle in an organism or community that the file does not name
Subsystem of 160 (SBRG/bigg_models), a genome-scale metabolic model of an organism or community that the file does not name. It holds 14 reactions and 20 genes.

1. Fumarate reductase, EC 1.3.99.1
   Fumarate + 2-Demethylmenaquinol 8 -> Succinate + 2-Demethylmenaquinone 8  (cytosol)
   Genes: SBO_4305 and SBO_4304 and SBO_4303 and SBO_4302

2. Succinyl-CoA synthetase (ADP-forming), EC 6.2.1.5
   Succinate + ATP + Coenzyme A <-> Phosphate + ADP + Succinyl-CoA  (cytosol)
   Genes: SBO_0586 and SBO_0587

3. Fumarase, EC 4.2.1.2
   Fumarate + H2O <-> L-Malate  (cytosol)
   Genes: SBO_1524 or SBO_1524 or SBO_1525

4. Malate dehydrogenase, EC 1.1.1.299, 1.1.1.37
   Nicotinamide adenine dinucleotide + L-Malate <-> Oxaloacetate + H+ + Nicotinamide adenine dinucleotide - reduced  (cytosol)
   Genes: SBO_3153

5. Citrate synthase, EC 2.3.3.1, 2.3.3.16, 2.3.3.3
   H2O + Oxaloacetate + Acetyl-CoA -> Coenzyme A + Citrate + H+  (cytosol)
   Genes: SBO_0578

6. Aconitase (half-reaction A, Citrate hydro-lyase), EC 4.2.1.3
   Citrate <-> cis-Aconitate + H2O  (cytosol)
   Genes: SBO_0107

7. Aconitase (half-reaction B, Isocitrate hydro-lyase), EC 4.2.1.3
   H2O + cis-Aconitate <-> Isocitrate  (cytosol)
   Genes: SBO_0107

8. Isocitrate dehydrogenase (NADP), EC 1.1.1.42
   Nicotinamide adenine dinucleotide phosphate + Isocitrate <-> CO2 + Nicotinamide adenine dinucleotide phosphate - reduced + 2-Oxoglutarate  (cytosol)
   Genes: SBO_1903

9. 2-Oxogluterate dehydrogenase, EC 1.2.1.52, 1.2.4.2, 1.8.1.4
   Coenzyme A + 2-Oxoglutarate + Nicotinamide adenine dinucleotide -> CO2 + Nicotinamide adenine dinucleotide - reduced + Succinyl-CoA  (cytosol)
   Genes: SBO_0105 and SBO_0584 and SBO_0585

10. Citrate lyase, EC 4.1.3.6
   Citrate -> Oxaloacetate + Acetate  (cytosol)
   Genes: (SBO_0480 and SBO_0481 and SBO_0482) and SBO_0479

11. Malate oxidase, EC 1.1.5.4
   L-Malate + O2 <-> Hydrogen peroxide + Oxaloacetate  (cytosol)

12. Malate dehydrogenase (ubiquinone 8 as acceptor)
   Ubiquinone-8 + L-Malate -> Ubiquinol-8 + Oxaloacetate  (cytosol)
   Genes: SBO_2097

13. Malate dehydrogenase (menaquinone 8 as acceptor)
   L-Malate + Menaquinone 8 -> Oxaloacetate + Menaquinol 8  (cytosol)
   Genes: SBO_2097

14. Fumarate reductase
   Fumarate + Menaquinol 8 -> Succinate + Menaquinone 8  (cytosol)
   Genes: SBO_4305 and SBO_4304 and SBO_4303 and SBO_4302